One subsystem of EMBL GEMs Streptococcus parasanguinis ATCC 15912, a genome-scale metabolic model of Streptococcus parasanguinis ATCC 15912: 7 reactions and 9 genes.
The model file names no subsystems; reactions are grouped by the subsystem or pathway that their identifiers have in BiGG, VMH, KEGG or MetaCyc, so a group may be only a fragment of its pathway.

1. Acetyl-CoA C-acetyltransferase, EC 2.3.1.9
   2 Acetyl-CoA ⇌ Acetoacetyl-CoA + CoA  (cytosol)

2. Acetyl-CoA carboxylase, EC 6.4.1.2
   Acetyl-CoA + ATP + Bicarbonate → ADP + H+ + Malonyl-CoA + Phosphate  (cytosol)
   Genes: HMPREF0833_RS09795 and accD and accB and HMPREF0833_RS09805

3. Malonyl-CoA-ACP transacylase, EC 2.3.1.86
   Acyl carrier protein + Malonyl-CoA ⇌ CoA + Malonyl-[acyl-carrier protein]  (cytosol)
   Genes: HMPREF0833_RS09760 and fabD

4. Beta-ketoacyl-ACP synthase, EC 2.3.1.86
   Acetyl-ACP + H+ + Malonyl-[acyl-carrier protein] → Acyl carrier protein + Acetoacetyl-ACP + CO2  (cytosol)
   Genes: fabF or HMPREF0833_RS02550

5. Acetyl-CoA ACP transacylase, EC 2.3.1.86
   Acyl carrier protein + Acetyl-CoA ⇌ Acetyl-ACP + CoA  (cytosol)
   Genes: HMPREF0833_RS02550 or (HMPREF0833_RS09760 and HMPREF0833_RS09755)

6. Beta-ketoacyl-ACP synthase (2), EC 2.3.1.180
   Acetyl-CoA + H+ + Malonyl-[acyl-carrier protein] → Acetoacetyl-ACP + CO2 + CoA  (cytosol)
   Genes: HMPREF0833_RS09755 or HMPREF0833_RS02550

7. Malonyl-ACP decarboxylase, EC 4.1.1.87
   H+ + Malonyl-[acyl-carrier protein] → Acetyl-ACP + CO2  (cytosol)
   Genes: HMPREF0833_RS02550

Subsystem: Membrane Lipid Metabolism